EMBL GEMs Mycobacterium abscessus: TCA cycle
Organism: Mycobacterium abscessus
4 reactions and 6 genes.
The model file names no subsystems; reactions are grouped by the subsystem or pathway that their identifiers have in BiGG, VMH, KEGG or MetaCyc, so a group may be only a fragment of its pathway.

1. 2-oxoglutarate synthase (rev), EC 1.2.7.3
   2-Oxoglutarate + CoA + H+ + Oxidized ferredoxin => CO2 + Succinyl-CoA + Reduced ferredoxin  (cytosol)

2. Pyruvate carboxylase, EC 6.4.1.1
   ATP + Bicarbonate + Pyruvate => ADP + H+ + Oxaloacetate + Phosphate  (cytosol)
   Genes: YP_001703735.1 or YP_001703997.1 or YP_001704271.1

3. Pyruvate dehydrogenase (dihydrolipoamide dehydrogenase) reversible, EC 1.8.1.4
   NAD+ + Dihydrolipoamide => H+ + NADH + Lipoamide  (cytosol)
   Genes: YP_001701642.1 or YP_001703746.1 or YP_001704854.1

4. Oxoglutarate dehydrogenase (lipoamide), EC 1.2.4.2
   2-Oxoglutarate + H+ + Lipoamide <=> CO2 + S Succinyldihydrolipoamide  (cytosol)